Path2Models BMID000000141729: Glycolysis / Gluconeogenesis
Organism: Lactobacillus sanfranciscensis (strain TMW 1.1304)
30 reactions and 32 genes.
The model assigns no subsystems; reactions are grouped by the KEGG pathway of their KEGG reaction, so a group may be only a fragment of its pathway. Arrows are two-way because the pipeline did not curate directions.

reaction | equation | compartment | EC | gene rule | PMID
MNXR648_i: ethanol:NAD+ oxidoreductase | H(+) + NADH(2-) + acetaldehyde <-> ethanol + NAD(+) | intracellular | 1.1.1.1, 1.1.1.6, 1.1.1.71, 1.1.1.78 | LSA_02080 or LSA_12190 | -
MNXR649_i: Ethanol:NADP+ oxidoreductase | H(+) + NADPH + acetaldehyde <-> ethanol + NADP(+) | intracellular | 1.1.1.1, 1.1.1.184, 1.1.1.191, 1.1.1.2, 1.1.1.21, 1.1.1.215, 1.1.1.263, 1.1.1.265, 1.1.1.283, 1.1.1.71, 1.1.1.72, 1.1.1.79, 1.1.1.91 | LSA_02080 or LSA_12190 | -
MNXR59803_i: ethanol:cytochrome c oxidoreductase | 2 H(+) + 2 ferrocytochrome c + acetaldehyde <-> 2 ferricytochrome c + ethanol | intracellular | 1.1.2.8 | LSA_02080 or LSA_12190 | -
MNXR61040_i: ethanol:cytochrome c oxidoreductase | 2 H(+) + 2 a reduced cytochrome cL + acetaldehyde <-> ethanol + 2 Cytochrome cL | intracellular | 1.1.2.7 | LSA_02080 or LSA_12190 | -
MNXR2550_i: D-glyceraldehyde-3-phosphate:NADP+ oxidoreductase (phosphorylating) | H(+) + 3-phosphonato-D-glyceroyl phosphate(4-) + NADPH <-> NADP(+) + D-glyceraldehyde 3-phosphate + phosphate | intracellular | 1.2.1.13, 1.2.1.59 | LSA_05270 | -
MNXR2549_i: D-glyceraldehyde-3-phosphate:NAD+ oxidoreductase (phosphorylating) | H(+) + NADH(2-) + 3-phosphonato-D-glyceroyl phosphate(4-) <-> D-glyceraldehyde 3-phosphate + NAD(+) + phosphate | intracellular | 1.2.1.12, 1.2.1.13, 1.2.1.59 | LSA_05270 or MetaCyc_GIWZ_557_MONOMER | -
MNXR5115_i: D-glyceraldehyde-3-phosphate aldose-ketose-isomerase | glycerone phosphate <-> D-glyceraldehyde 3-phosphate | intracellular | 5.3.1.1 | LSA_05290 or MetaCyc_GIWZ_559_MONOMER | -
MNXR2184_i: D-fructose-1,6-bisphosphate D-glyceraldehyde-3-phosphate-lyase (glycerone-phosphate-forming) | D-fructofuranose 1,6-bisphosphate(4-) <-> D-glyceraldehyde 3-phosphate + glycerone phosphate | intracellular | 4.1.2.13 | - | -
MNXR3215_i: (S)-Lactate:NAD+ oxidoreductase | H(+) + NADH(2-) + pyruvate <-> (S)-lactate + NAD(+) | intracellular | 1.1.1.27 | LSA_04670 or LSA_11450 or MetaCyc_GIWZ_496_MONOMER or MetaCyc_GIWZ_1224_MONOMER or MetaCyc_GIWZ_1383_MONOMER | -
MNXR4189_i: ATP:3-phospho-D-glycerate 1-phosphotransferase | 3-phosphonato-D-glyceroyl phosphate(4-) + ADP <-> 3-phospho-D-glycerate + ATP | intracellular | 2.7.2.3 | LSA_05280 or MetaCyc_GIWZ_558_MONOMER | -
MNXR4195_i: 2-Phospho-D-glycerate 2,3-phosphomutase | 3-phospho-D-glycerate <-> 2-phospho-D-glycerate | intracellular | 5.4.2.1, 5.4.2.4 | LSA_02550 or LSA_03250 or LSA_03840 or LSA_04440 or LSA_09960 or LSA_12380 or MetaCyc_GIWZ_394_MONOMER or MetaCyc_GIWZ_473_MONOMER | -
MNXR1898_i: 2-phospho-D-glycerate hydro-lyase (phosphoenolpyruvate-forming) | H2O + phosphoenolpyruvate <-> 2-phospho-D-glycerate | intracellular | 4.2.1.11 | LSA_05300 or MetaCyc_GIWZ_560_MONOMER | -
MNXR39683_i: D-Fructose-1,6-bisphosphate 1-phosphohydrolase | H2O + D-fructofuranose 1,6-bisphosphate(4-) <-> beta-D-fructofuranose 6-phosphate(2-) + phosphate | intracellular | 3.1.3.11 | - | -
MNXR35757_i: alpha-D-Glucose 6-phosphate ketol-isomerase | beta-D-fructofuranose 6-phosphate(2-) <-> alpha-D-glucose 6-phosphate(2-) | intracellular | 5.3.1.9 | LSA_05790 or MetaCyc_GIWZ_609_MONOMER | -
MNXR34277_i: alpha-D-Glucose 1-phosphate 1,6-phosphomutase | alpha-D-glucose 6-phosphate(2-) <-> alpha-D-glucose 1-phosphate(2-) | intracellular | 5.4.2.10, 5.4.2.2, 5.4.2.5, 5.4.2.6, 5.4.2.8 | LSA_12330 or MetaCyc_GIWZ_1312_MONOMER | -
MNXR6501_i: alpha-D-Glucose 6-phosphate ketol-isomerase | alpha-D-glucose 6-phosphate(2-) <-> beta-D-glucose 6-phosphate(2-) | intracellular | 5.1.3.15, 5.3.1.9 | LSA_05790 | -
MNXR31472_i: D-glucose-6-phosphate aldose-ketose-isomerase | beta-D-fructofuranose 6-phosphate(2-) <-> beta-D-glucose 6-phosphate(2-) | intracellular | 5.3.1.9 | LSA_05790 or MetaCyc_GIWZ_609_MONOMER | -
MNXR5673_i: ATP:beta-D-glucose 6-phosphotransferase | H(+) + beta-D-glucose 6-phosphate(2-) + ADP <-> beta-D-glucose + ATP | intracellular | 2.7.1.1, 2.7.1.2 | LSA_06460 or MetaCyc_GIWZ_677_MONOMER | -
MNXR6549_i: D-glucose 1-epimerase | beta-D-glucose <-> alpha-D-glucose | intracellular | 5.1.3.3 | LSA_01520 | -
MNXR14890_i: ATP:alpha-D-glucose 6-phosphotransferase | H(+) + alpha-D-glucose 6-phosphate(2-) + ADP <-> ATP + alpha-D-glucose | intracellular | 2.7.1.1, 2.7.1.2 | LSA_06460 | -
MNXR14892_i: alpha-D-Glucose 6-phosphate phosphohydrolase | H2O + alpha-D-glucose 6-phosphate(2-) <-> phosphate + alpha-D-glucose | intracellular | 3.1.3.9 | LSA_06460 | -
MNXR14977_i: Polyphosphate:D-glucose 6-phosphotransferase | an oligophosphate + alpha-D-glucose <-> an oligophosphate + alpha-D-glucose 6-phosphate(2-) | intracellular | 2.7.1.63 | LSA_06460 | -
MNXR14975_i: Polyphosphate:D-glucose 6-phosphotransferase | beta-D-glucose + an oligophosphate <-> an oligophosphate + beta-D-glucose 6-phosphate(2-) | intracellular | 2.7.1.63 | LSA_06460 | -
MNXR18585_i: ADP:D-glucose 6-phosphotransferase | H(+) + AMP + beta-D-glucose 6-phosphate(2-) <-> beta-D-glucose + ADP | intracellular | 2.7.1.147 | LSA_06460 | -
MNXR18584_i: ADP:D-glucose 6-phosphotransferase | H(+) + AMP + alpha-D-glucose 6-phosphate(2-) <-> ADP + alpha-D-glucose | intracellular | 2.7.1.147 | LSA_06460 | -
MNXR39694_i: ATP:D-fructose-6-phosphate 1-phosphotransferase | H(+) + D-fructofuranose 1,6-bisphosphate(4-) + ADP <-> ATP + beta-D-fructofuranose 6-phosphate(2-) | intracellular | 2.7.1.11 | - | -
MNXR4545_i: ATP:pyruvate 2-O-phosphotransferase | pyruvate + ATP <-> H(+) + ADP + phosphoenolpyruvate | intracellular | 2.7.1.40 | LSA_07670 or MetaCyc_GIWZ_799_MONOMER | -
MNXR4383_i: ATP:oxaloacetate carboxy-lyase (transphosphorylating;phosphoenolpyruvate-forming) | CO(2) + ADP + phosphoenolpyruvate <-> ATP + oxaloacetate | intracellular | 4.1.1.49 | - | -
MNXR59103_i: pyruvate:thiamin diphosphate acetaldehydetransferase (decarboxylating) | H(+) + H(+) + pyruvate + Thiamine diphosphate <-> CO(2) + 2-Hydroxyethyl-ThPP | intracellular | 1.2.4.1, 2.2.1.6, 4.1.1.1 | - | -
MNXR56605_i: pyruvate:ferredoxin 2-oxidoreductase (CoA-acetylating) | H(+) + CO(2) + reduced ferredoxin + acetyl-CoA(4-) <-> CoA + oxidized ferredoxin + pyruvate | intracellular | 1.2.7.-, 1.2.7.1 | - | -